# Cardiolipin Biosynthesis CL(11:0/a-15:0/i-15:0/i-22:0) (SMP0612951)

Organism: Rattus norvegicus
Category: Metabolite Pathway / Metabolic
Propagated by homology from SMP0186302

## Summary
Cardiolipin (CL) is an important component of the inner mitochondrial membrane where it constitutes about 20% of the total lipid composition. It is essential for the optimal function of numerous enzymes that are involved in mitochondrial energy metabolism (Wikipedia). Cardiolipin biosynthesis occurs mainly in the mitochondria, but there also exists an alternative synthesis route for CDP-diacylglycerol that takes place in the endoplasmic reticulum. This second route may supplement this pathway. All membrane-localized enzymes are coloured dark green in the image. First, dihydroxyacetone phosphate (or glycerone phosphate) from glycolysis is used by the cytosolic enzyme glycerol-3-phosphate dehydrogenase [NAD(+)] to synthesize sn-glycerol 3-phosphate. Second, the mitochondrial outer membrane enzyme glycerol-3-phosphate acyltransferase esterifies an acyl-group to the sn-1 position of sn-glycerol 3-phosphate to form 1-acyl-sn-glycerol 3-phosphate (lysophosphatidic acid or LPA). Third, the enzyme 1-acyl-sn-glycerol-3-phosphate acyltransferase converts LPA into phosphatidic acid (PA or 1,2-diacyl-sn-glycerol 3-phosphate) by esterifying an acyl-group to the sn-2 position of the glycerol backbone. PA is then transferred to the inner mitochondrial membrane to continue cardiolipin synthesis. Fourth, magnesium-dependent phosphatidate cytidylyltransferase catalyzes the conversion of PA into CDP-diacylglycerol. Fifth, CDP-diacylglycerol--glycerol-3-phosphate 3-phosphatidyltransferase synthesizes phosphatidylglycerophosphate (PGP). Sixth, phosphatidylglycerophosphatase and protein-tyrosine phosphatase dephosphorylates PGP to form phosphatidylglycerol (PG). Last, cardiolipin synthase catalyzes the synthesis of cardiolipin by transferring a phosphatidyl group from a second CDP-diacylglycerol to PG. It requires a divalent metal cation cofactor.

## References
PMID 15057822, PMID 22673903, PMID 15489334, PMID 15632090